One subsystem of AGORA2 Streptococcus agalactiae GB00911, a genome-scale metabolic model of Streptococcus agalactiae GB00911, version 2.01: 6 reactions and 6 genes.

- 5-hydroxy-L-tryptophan + H+ => CO2 + Serotonin in the cytosol. 5-Hydroxy-L-Tryptophan Decarboxy-Lyase (EC 4.1.1.28), encoded by SAG0356_RS118940 or WP_000019275.1.
- 5-hydroxykynurenine + H+ => 5-Hydroxykynurenamine + CO2 in the cytosol. 5-Hydroxykynurenamine Decarboxy-Lyase (EC 4.1.1.28), encoded by WP_000019275.1 or SAG0356_RS118940.
- 2 Acetyl-CoA <=> Acetoacetyl-CoA + CoA in the cytosol. Acetyl Coenzyme A C-Acetyltransferase (EC 2.3.1.9), encoded by SAG0356_RS110840 or (WP_000796097.1 or SAG0356_RS110840).
- 5-(beta-Formylethyl)-4,6-dihydroxypicolinate + H2O + NADP+ <=> 5-(beta-Carboxyethyl)-4,6-dihydroxypicolinate + 2 H+ + NADPH in the cytosol. 5-(2-Formylethyl)-4,6-dihydroxypicolinate: NADP+ Oxidoreductase, encoded by SAG0356_RS115325 or WP_000542446.1.
- 5-(beta-Formylethyl)-4,6-dihydroxypicolinate + H2O + NAD+ <=> 5-(beta-Carboxyethyl)-4,6-dihydroxypicolinate + 2 H+ + NADH in the cytosol. 5-(2-Formylethyl)-4,6-dihydroxypicolinate: NAD+ Oxidoreductase, encoded by WP_000542446.1 or SAG0356_RS115325.
- H+ + L-tryptophan => CO2 + Tryptamine in the cytosol. L-Tryptophan Decarboxy-Lyase (EC 4.1.1.28), encoded by WP_000019275.1 or SAG0356_RS118940.

Subsystem: Tryptophan metabolism